Terpenoid backbone biosynthesis in Staphylococcus aureus M0580
Subsystem of AGORA2 Staphylococcus aureus M0580, a genome-scale metabolic model of Staphylococcus aureus M0580, version 2.01. It holds 8 reactions and 5 genes.

1. 1-deoxy-D-xylulose 5-phosphate synthase (DXPS), EC 4.1.3.37
   Glyceraldehyde 3-phosphate + H+ + Pyruvate → CO2 + 1-deoxy-D-xylulose 5-phosphate  (cytosol)

2. geranylgeranyltranstransferase (GGTT), EC 2.5.1.81
   2-trans,6-trans,10-trans-geranylgeranyl diphosphate(3-) + Isopentenyl diphosphate → all-trans-Pentaprenyl diphosphate + Diphosphate  (cytosol)
   Genes: U1Y_RS06795 or U1Y_RS06805

3. trans-pentaprenyltranstransferase (PPTT), EC 2.5.1.90
   Isopentenyl diphosphate + all-trans-Pentaprenyl diphosphate → all-trans-Hexaprenyl diphosphate + Diphosphate  (cytosol)
   Genes: U1Y_RS06795 or U1Y_RS06805

4. trans-hexaprenyltranstransferase (HEXTT), EC 2.5.1.30
   all-trans-Hexaprenyl diphosphate + Isopentenyl diphosphate → all-trans-Heptaprenyl diphosphate + Diphosphate  (cytosol)
   Genes: U1Y_RS06805 and U1Y_RS06795

5. all-trans-Heptaprenyltransferase (HETT), EC 2.5.1.90
   all-trans-Heptaprenyl diphosphate + Isopentenyl diphosphate → all-trans-Octaprenyl diphosphate + Diphosphate  (cytosol)

6. 2-C-methyl-D-erythritol 4-phosphate cytidylyltransferase (MEPCT), EC 2.7.7.60
   2-C-methyl-D-erythritol 4-phosphate + CTP + H+ → 4-(cytidine 5-diphospho)-2-C-methyl-D-erythritol + Diphosphate  (cytosol)
   Genes: U1Y_RS14435 or U1Y_RS14455

7. 4-(cytidine 5-diphospho)-2-C-methyl-D-erythritol kinase (CDPMEK), EC 2.7.1.148
   4-(cytidine 5-diphospho)-2-C-methyl-D-erythritol + ATP → 2-phospho-4-(cytidine 5-diphospho)-2-C-methyl-D-erythritol + ADP + H+  (cytosol)
   Genes: U1Y_RS15500

8. prenyl transferase (PREN), EC 2.5.1.30
   Farnesyl diphosphate + 4 Isopentenyl diphosphate → all-trans-Heptaprenyl diphosphate + 4 Diphosphate  (cytosol)